Organism: Rattus norvegicus
Category: Metabolic

Summary
A triglyceride (TG, triacylglycerol, TAG, or triacylglyceride) is an ester derived from glycerol and three fatty acids. Triglycerides are the main constituents of body fat in humans and other animals, as well as vegetable fat. They are also present in the blood to enable the bidirectional transference of adipose fat and blood glucose from the liver, and are a major component of human skin oils (Wikipedia). De novo biosynthesis of triglycerides is also known as the phosphatidic acid pathway, and it is mainly associated with the liver and adipose tissue. All membrane-localized enzymes are coloured dark green in the image. First, dihydroxyacetone phosphate (or glycerone phosphate) from glycolysis is used by the cytosolic enzyme glycerol-3-phosphate dehydrogenase [NAD(+)] to synthesize sn-glycerol 3-phosphate. Second, the mitochondrial outer membrane enzyme glycerol-3-phosphate acyltransferase esterifies an acyl-group to the sn-1 position of sn-glycerol 3-phosphate to form 1-acyl-sn-glycerol 3-phosphate (lysophosphatidic acid or LPA). The next three steps are localized to the endoplasmic reticulum membrane. The enzyme 1-acyl-sn-glycerol-3-phosphate acyltransferase converts LPA into phosphatidic acid (1,2-diacyl-sn-glycerol 3-phosphate) by esterifying an acyl-group to the sn-2 position of the glycerol backbone. Next, magnesium-dependent phosphatidate phosphatase catalyzes the conversion of phosphatidic acid into diacylglycerol. Last, the enzyme diacylglycerol O-acyltransferase synthesizes triacylglycerol from diacylglycerol and a fatty acyl-CoA.

Reactions
1. NADH + Dihydroxyacetone phosphate + Hydrogen Ion => NAD + Glycerol 3-phosphate; catalysed by Glycerol-3-phosphate dehydrogenase [NAD(+)], cytoplasmic (Gpd1l)
2. Tetradecanoyl-CoA + Glycerol 3-phosphate => Coenzyme A + LPA(14:0/0:0); catalysed by Glycerol-3-phosphate acyltransferase 2, mitochondrial (Gpat2)
3. Transport: LPA(14:0/0:0) [Mitochondrial Outer Membrane] => LPA(14:0/0:0) [Endoplasmic Reticulum Membrane]
4. LPA(14:0/0:0) + Docosanoyl-CoA => Coenzyme A + PA(14:0/22:0); catalysed by 1-acylglycerol-3-phosphate O-acyltransferase 1
5. Water + PA(14:0/22:0) => DG(14:0/22:0/0:0) + Phosphate; catalysed by Lipin 2
6. DG(14:0/22:0/0:0) + Erucoyl-CoA => Coenzyme A + TG(14:0/22:0/22:1(13Z)); catalysed by Diacylglycerol O-acyltransferase (Dgat1)

Linked pathways
Glycolysis via Dihydroxyacetone phosphate

Proteins
Glycerol-3-phosphate dehydrogenase [NAD(+)] (Gpd1l, D3ZAP9); Glycerol-3-phosphate acyltransferase 2, mitochondrial (Gpat2, D3ZI76); 1-acylglycerol-3-phosphate O-acyltransferase 1; Lipin 2; Diacylglycerol O-acyltransferase 1 (Dgat1, Q9ERM3)

Metabolites
Coenzyme A; DG(14:0/22:0/0:0); Dihydroxyacetone phosphate; Docosanoyl-CoA; Erucoyl-CoA; Glycerol 3-phosphate; Hydrogen Ion; LPA(14:0/0:0); NAD; NADH; PA(14:0/22:0); Phosphate; TG(14:0/22:0/22:1(13Z)); Tetradecanoyl-CoA; Water

Pathway: De Novo Triacylglycerol Biosynthesis TG(14:0/22:0/22:1(13Z)) (SMP0088306, PW089325)